Membrane Lipid Metabolism in Klebsiella pneumoniae strain KP12781
Subsystem of iYL1228 strain model KP12781, a genome-scale metabolic model of Klebsiella pneumoniae strain KP12781. It holds 41 reactions and 16 genes.

- FAD + Stearoyl-CoA (n-C18:0CoA) <=> FADH2 + Trans-Octadec-2-enoyl-CoA in the cytosol. Acyl-CoA dehydrogenase (octadecanoyl-CoA), encoded by fadE [KPN_00235].
- (S)-3-Hydroxyoctadecanoyl-CoA <=> H2O + Trans-Octadec-2-enoyl-CoA in the cytosol. 3-hydroxyacyl-CoA dehydratase (3-hydroxyoctadecanoyl-CoA) (EC 4.2.1.134, 4.2.1.17), encoded by fadB [KPN_04340] or yfcX [KPN_02723].
- (S)-3-Hydroxybutanoyl-CoA <=> Crotonoyl-CoA + H2O in the cytosol. 3-hydroxyacyl-CoA dehydratase (3-hydroxybutanoyl-CoA) (EC 4.2.1.150, 4.2.1.17, 4.2.1.55), encoded by yfcX [KPN_02723] or fadB [KPN_04340].
- Butanoyl-CoA + FAD <=> Crotonoyl-CoA + FADH2 in the cytosol. Acyl-CoA dehydrogenase (butanoyl-CoA) (EC 1.3.3.6, 1.3.8.1, 1.3.8.7), encoded by fadE [KPN_00235].
- (S)-3-Hydroxyhexanoyl-CoA <=> H2O + Trans-Hex-2-enoyl-CoA in the cytosol. 3-hydroxyacyl-CoA dehydratase (3-hydroxyhexanoyl-CoA) (EC 4.2.1.17, 4.2.1.74), encoded by yfcX [KPN_02723] or fadB [KPN_04340].
- FAD + Hexanoyl-CoA (n-C6:0CoA) <=> FADH2 + Trans-Hex-2-enoyl-CoA in the cytosol. Acyl-CoA dehydrogenase (hexanoyl-CoA) (EC 1.3.99.3), encoded by fadE [KPN_00235].
- (S)-3-Hydroxyoctanoyl-CoA <=> H2O + Trans-Oct-2-enoyl-CoA in the cytosol. 3-hydroxyacyl-CoA dehydratase (3-hydroxyoctanoyl-CoA) (EC 4.2.1.17, 4.2.1.74), encoded by yfcX [KPN_02723] or fadB [KPN_04340].
- FAD + Octanoyl-CoA (n-C8:0CoA) <=> FADH2 + Trans-Oct-2-enoyl-CoA in the cytosol. Acyl-CoA dehydrogenase (octanoyl-CoA) (EC 1.3.3.6, 1.3.8.7, 1.3.8.8), encoded by fadE [KPN_00235].
- (S)-3-Hydroxydecanoyl-CoA <=> Trans-Dec-2-enoyl-CoA + H2O in the cytosol. 3-hydroxyacyl-CoA dehydratase (3-hydroxydecanoyl-CoA) (EC 4.2.1.17, 4.2.1.74), encoded by fadB [KPN_04340] or yfcX [KPN_02723].
- Decanoyl-CoA (n-C10:0CoA) + FAD <=> Trans-Dec-2-enoyl-CoA + FADH2 in the cytosol. Acyl-CoA dehydrogenase (decanoyl-CoA) (EC 1.3.99.3), encoded by fadE [KPN_00235].
- (S)-3-Hydroxydodecanoyl-CoA <=> Trans-Dodec-2-enoyl-CoA + H2O in the cytosol. 3-hydroxyacyl-CoA dehydratase (3-hydroxydodecanoyl-CoA) (EC 4.2.1.17, 4.2.1.74), encoded by fadB [KPN_04340] or yfcX [KPN_02723].
- Dodecanoyl-CoA (n-C12:0CoA) + FAD <=> Trans-Dodec-2-enoyl-CoA + FADH2 in the cytosol. Acyl-CoA dehydrogenase (dodecanoyl-CoA) (EC 1.3.3.6, 1.3.8.7, 1.3.8.8), encoded by fadE [KPN_00235].
- (S)-3-Hydroxytetradecanoyl-CoA <=> H2O + Trans-Tetradec-2-enoyl-CoA in the cytosol. 3-hydroxyacyl-CoA dehydratase (3-hydroxytetradecanoyl-CoA) (EC 4.2.1.17, 4.2.1.74), encoded by fadB [KPN_04340] or yfcX [KPN_02723].
- FAD + Tetradecanoyl-CoA (n-C14:0CoA) <=> FADH2 + Trans-Tetradec-2-enoyl-CoA in the cytosol. Acyl-CoA dehydrogenase (tetradecanoyl-CoA) (EC 1.3.3.6, 1.3.8.7, 1.3.8.8), encoded by fadE [KPN_00235].
- (S)-3-Hydroxyhexadecanoyl-CoA <=> H2O + Trans-Hexadec-2-enoyl-CoA in the cytosol. 3-hydroxyacyl-CoA dehydratase (3-hydroxyhexadecanoyl-CoA) (EC 4.2.1.17, 4.2.1.74), encoded by fadB [KPN_04340] or yfcX [KPN_02723].
- FAD + Palmitoyl-CoA (n-C16:0CoA) <=> FADH2 + Trans-Hexadec-2-enoyl-CoA in the cytosol. Acyl-CoA dehydrogenase (hexadecanoyl-CoA) (EC 1.3.3.6, 1.3.8.7, 1.3.8.8), encoded by fadE [KPN_00235].
- (S)-3-Hydroxybutanoyl-CoA + NAD+ => Acetoacetyl-CoA + H+ + NADH in the cytosol. 3-hydroxyacyl-CoA dehydrogenase (acetoacetyl-CoA) (EC 1.1.1.35), encoded by yfcX [KPN_02723] or fadB [KPN_04340].
- Acetoacetyl-CoA + CoA => 2 Acetyl-CoA in the cytosol. 3-ketoacyl-CoA thiolase (EC 2.3.1.9), encoded by yfcY [KPN_02724] or fadA [KPN_04339].
- Acetyl-CoA + ATP C10H12N5O13P3 + Bicarbonate => ADP C10H12N5O10P2 + H+ + Malonyl CoA C24H33N7O19P3S + Phosphate in the cytosol. Acetyl-CoA carboxylase (EC 6.4.1.2), encoded by accD [KPN_02706] and accC [KPN_03665] and accA [KPN_00198] and accB [KPN_03664].
- Acyl carrier protein + Malonyl CoA C24H33N7O19P3S <=> CoA + Malonyl-[acyl-carrier protein] in the cytosol. Malonyl-CoA-ACP transacylase (EC 2.3.1.-, 2.3.1.0, 2.3.1.39), encoded by acpP [KPN_01092] and fabD [KPN_01090].
- Acetyl-ACP + H+ + Malonyl-[acyl-carrier protein] => Acyl carrier protein + Acetoacetyl-ACP + CO2 in the cytosol. Beta-ketoacyl-ACP synthase (EC 2.3.1.-, 2.3.1.179, 2.3.1.180), encoded by fabF [KPN_01093] or fabB [KPN_02713].
- Acyl carrier protein + Acetyl-CoA <=> Acetyl-ACP + CoA in the cytosol. Acetyl-CoA ACP transacylase (EC 2.3.1.-, 2.3.1.179, 2.3.1.180), encoded by acpP [KPN_01092] and fabH [KPN_01089].
- Acetyl-CoA + H+ + Malonyl-[acyl-carrier protein] => Acetoacetyl-ACP + CO2 + CoA in the cytosol. Beta-ketoacyl-ACP synthase (2) (EC 2.3.1.180), encoded by fabH [KPN_01089].
- H+ + Malonyl-[acyl-carrier protein] => Acetyl-ACP + CO2 in the cytosol. Malonyl-ACP decarboxylase (EC 2.3.1, 4.1.1.87), encoded by fabB [KPN_02713] or (KPN_01561 and KPN_01560).
- (S)-3-Hydroxyhexanoyl-CoA + NAD+ => 3-Oxohexanoyl-CoA + H+ + NADH in the cytosol. 3-hydroxyacyl-CoA dehydrogenase (3-oxohexanoyl-CoA) (EC 1.1.1.211, 1.1.1.35), encoded by yfcX [KPN_02723] or fadB [KPN_04340].
- 3-Oxohexanoyl-CoA + CoA => Acetyl-CoA + Butanoyl-CoA in the cytosol. Acetyl-CoA C-acyltransferase (butanoyl-CoA) (r) (EC 2.3.1.16, 2.3.1.9), encoded by fadA [KPN_04339] or yfcY [KPN_02724].
- (S)-3-Hydroxyoctanoyl-CoA + NAD+ => 3-Oxooctanoyl-CoA + H+ + NADH in the cytosol. 3-hydroxyacyl-CoA dehydrogenase (3-oxooctanoyl-CoA) (EC 1.1.1.211, 1.1.1.35), encoded by fadB [KPN_04340] or yfcX [KPN_02723].
- 3-Oxooctanoyl-CoA + CoA => Acetyl-CoA + Hexanoyl-CoA (n-C6:0CoA) in the cytosol. Acetyl-CoA C-acyltransferase (hexanoyl-CoA) (r) (EC 2.3.1.9), encoded by fadA [KPN_04339] or yfcY [KPN_02724].
- (S)-3-Hydroxydecanoyl-CoA + NAD+ => 3-Oxodecanoyl-CoA + H+ + NADH in the cytosol. 3-hydroxyacyl-CoA dehydrogenase (3-oxodecanoyl-CoA) (EC 1.1.1.211, 1.1.1.35), encoded by fadB [KPN_04340] or yfcX [KPN_02723].
- 3-Oxodecanoyl-CoA + CoA => Acetyl-CoA + Octanoyl-CoA (n-C8:0CoA) in the cytosol. Acetyl-CoA C-acyltransferase (octanoyl-CoA) (r) (EC 2.3.1.16, 2.3.1.9), encoded by yfcY [KPN_02724] or fadA [KPN_04339].
- (S)-3-Hydroxydodecanoyl-CoA + NAD+ => 3-Oxododecanoyl-CoA + H+ + NADH in the cytosol. 3-hydroxyacyl-CoA dehydrogenase (3-oxododecanoyl-CoA) (EC 1.1.1.211, 1.1.1.35), encoded by fadB [KPN_04340] or yfcX [KPN_02723].
- 3-Oxododecanoyl-CoA + CoA => Acetyl-CoA + Decanoyl-CoA (n-C10:0CoA) in the cytosol. Acetyl-CoA C-acyltransferase (decanoyl-CoA) (r) (EC 2.3.1.9), encoded by fadA [KPN_04339] or yfcY [KPN_02724].
- (S)-3-Hydroxytetradecanoyl-CoA + NAD+ => 3-Oxotetradecanoyl-CoA + H+ + NADH in the cytosol. 3-hydroxyacyl-CoA dehydrogenase (3-oxotetradecanoyl-CoA) (EC 1.1.1.211, 1.1.1.35), encoded by fadB [KPN_04340] or yfcX [KPN_02723].
- 3-Oxotetradecanoyl-CoA + CoA => Acetyl-CoA + Dodecanoyl-CoA (n-C12:0CoA) in the cytosol. Acetyl-CoA C-acyltransferase (dodecanoyl-CoA) (r) (EC 2.3.1.16, 2.3.1.9), encoded by yfcY [KPN_02724] or fadA [KPN_04339].
- (S)-3-Hydroxyhexadecanoyl-CoA + NAD+ => 3-Oxohexadecanoyl-CoA + H+ + NADH in the cytosol. 3-hydroxyacyl-CoA dehydrogenase (3-oxohexadecanoyl-CoA) (EC 1.1.1.211, 1.1.1.35), encoded by yfcX [KPN_02723] or fadB [KPN_04340].
- 3-Oxohexadecanoyl-CoA + CoA => Acetyl-CoA + Tetradecanoyl-CoA (n-C14:0CoA) in the cytosol. Acetyl-CoA C-acyltransferase (tetradecanoyl-CoA) (r) (EC 2.3.1.155, 2.3.1.16, 2.3.1.9), encoded by yfcY [KPN_02724] or fadA [KPN_04339].
- (S)-3-Hydroxyoctadecanoyl-CoA + NAD+ => 3-Oxooctadecanoyl-CoA + H+ + NADH in the cytosol. 3-hydroxyacyl-CoA dehydrogenase (3-oxooctadecanoyl-CoA) (EC 1.1.1.35), encoded by fadB [KPN_04340] or yfcX [KPN_02723].
- 3-Oxooctadecanoyl-CoA + CoA => Acetyl-CoA + Palmitoyl-CoA (n-C16:0CoA) in the cytosol. Acetyl-CoA acyltransferase (hexadecanoyl-CoA), (r), encoded by fadA [KPN_04339] or yfcY [KPN_02724].
- Hexadecenoyl-CoA (n-C16:1CoA) => Trans-Hexadec-2-enoyl-CoA in the cytosol. 3-cis-2-trans-enoyl-CoA isomerase (EC 5.3.3.8), encoded by fadB [KPN_04340].
- Octadecenoyl-CoA (n-C18:1CoA) => Trans-Octadec-2-enoyl-CoA in the cytosol. 3-cis-2-trans-enoyl-CoA isomerase (EC 5.3.3.8), encoded by fadB [KPN_04340].
- Tetradecenoyl-CoA (n-C14:1CoA) => Trans-Tetradec-2-enoyl-CoA in the cytosol. 3-cis-2-trans-enoyl-CoA isomerase (EC 5.3.3.8), encoded by fadB [KPN_04340].

Genes: accD, accC, accA, accB, fadE, acpP, fabH, yfcX, fadB, fabF, fabB, yfcY, fadA, KPN_01561, KPN_01560, fabD